blankName (saracardoso/Metabolic_Models): Transport reactions (part 7 of 23)
Organism: Homo sapiens
4034 reactions and 586 genes.

889. MAR05654
   cysteine [cytosol] + methionine [extracellular] + Na+ [extracellular] → cysteine [extracellular] + methionine [cytosol] + Na+ [cytosol]
   Genes: SLC7A6 or SLC7A5
   Evidence: PMID 14770309, 14770310
   MetaNetX MNXR105666 Closed in the default model.

890. MAR05712
   cysteine [extracellular] + Na+ [extracellular] + tryptophan [cytosol] → cysteine [cytosol] + Na+ [cytosol] + tryptophan [extracellular]
   Genes: SLC7A6
   Evidence: PMID 14770309, 14770310
   MetaNetX MNXR105721 Closed in the default model.

891. MAR05669
   cysteine [cytosol] + Na+ [extracellular] + tryptophan [extracellular] → cysteine [extracellular] + Na+ [cytosol] + tryptophan [cytosol]
   Genes: SLC7A6 or SLC7A5
   Evidence: PMID 14770309, 14770310
   MetaNetX MNXR105681 Closed in the default model.

892. MAR05713
   cysteine [extracellular] + Na+ [extracellular] + phenylalanine [cytosol] → cysteine [cytosol] + Na+ [cytosol] + phenylalanine [extracellular]
   Genes: SLC7A6
   Evidence: PMID 14770309, 14770310
   MetaNetX MNXR105722 Closed in the default model.

893. MAR05684
   cysteine [cytosol] + Na+ [extracellular] + phenylalanine [extracellular] → cysteine [extracellular] + Na+ [cytosol] + phenylalanine [cytosol]
   Genes: SLC7A6
   Evidence: PMID 14770309, 14770310
   MetaNetX MNXR105696 Closed in the default model.

894. MAR05714
   cysteine [extracellular] + Na+ [extracellular] + tyrosine [cytosol] → cysteine [cytosol] + Na+ [cytosol] + tyrosine [extracellular]
   Genes: SLC7A6
   Evidence: PMID 14770309, 14770310
   MetaNetX MNXR105723 Closed in the default model.

895. MAR05699
   cysteine [cytosol] + Na+ [extracellular] + tyrosine [extracellular] → cysteine [extracellular] + Na+ [cytosol] + tyrosine [cytosol]
   Genes: SLC7A6
   Evidence: PMID 14770309, 14770310
   MetaNetX MNXR105711 Closed in the default model.

896. MAR05715
   cysteine [extracellular] + leucine [cytosol] + Na+ [extracellular] → cysteine [cytosol] + leucine [extracellular] + Na+ [cytosol]
   Genes: SLC7A6
   Evidence: PMID 14770309, 14770310
   MetaNetX MNXR105724 Closed in the default model.

897. MAR05730
   cysteine [cytosol] + leucine [extracellular] + Na+ [extracellular] → cysteine [extracellular] + leucine [cytosol] + Na+ [cytosol]
   Genes: SLC7A6
   Evidence: PMID 14770309, 14770310
   MetaNetX MNXR105737 Closed in the default model.

898. MAR05716
   cysteine [extracellular] + Na+ [extracellular] + proline [cytosol] → cysteine [cytosol] + Na+ [cytosol] + proline [extracellular]
   Genes: SLC7A6
   Evidence: PMID 14770309, 14770310
   MetaNetX MNXR105725 Closed in the default model.

899. MAR05745
   cysteine [cytosol] + Na+ [extracellular] + proline [extracellular] → cysteine [extracellular] + Na+ [cytosol] + proline [cytosol]
   Genes: SLC7A6
   Evidence: PMID 14770309, 14770310
   MetaNetX MNXR105752 Closed in the default model.

900. MAR05718
   cysteine [extracellular] + Na+ [extracellular] + valine [cytosol] → cysteine [cytosol] + Na+ [cytosol] + valine [extracellular]
   Genes: SLC7A6
   Evidence: PMID 14770309, 14770310
   MetaNetX MNXR105726 Closed in the default model.

901. MAR05775
   cysteine [cytosol] + Na+ [extracellular] + valine [extracellular] → cysteine [extracellular] + Na+ [cytosol] + valine [cytosol]
   Genes: SLC7A6
   Evidence: PMID 14770309, 14770310
   MetaNetX MNXR105777 Closed in the default model.

902. MAR05719
   cysteine [extracellular] + Na+ [extracellular] + threonine [cytosol] → cysteine [cytosol] + Na+ [cytosol] + threonine [extracellular]
   Genes: SLC7A6 or SLC1A5 or SLC1A4 or SLC7A11
   Evidence: PMID 14770309, 14770310
   MetaNetX MNXR97015 Closed in the default model.

903. MAR05790
   cysteine [cytosol] + Na+ [extracellular] + threonine [extracellular] → cysteine [extracellular] + Na+ [cytosol] + threonine [cytosol]
   Genes: SLC7A6 or SLC1A5 or SLC1A4
   Evidence: PMID 14770309, 14770310
   MetaNetX MNXR104838 Closed in the default model.

904. MAR05720
   cysteine [extracellular] + homoserine [cytosol] + Na+ [extracellular] → cysteine [cytosol] + homoserine [extracellular] + Na+ [cytosol]
   Genes: SLC7A6
   Evidence: PMID 14770309, 14770310
   MetaNetX MNXR105727 Closed in the default model.

905. MAR05805
   cysteine [cytosol] + homoserine [extracellular] + Na+ [extracellular] → cysteine [extracellular] + homoserine [cytosol] + Na+ [cytosol]
   Genes: SLC7A6
   Evidence: PMID 14770309, 14770310
   MetaNetX MNXR105802 Closed in the default model.

906. MAR05721
   cysteine [extracellular] + isoleucine [cytosol] + Na+ [extracellular] → cysteine [cytosol] + isoleucine [extracellular] + Na+ [cytosol]
   Genes: SLC7A6
   Evidence: PMID 14770309, 14770310
   MetaNetX MNXR105728 Closed in the default model.

907. MAR05820
   cysteine [cytosol] + isoleucine [extracellular] + Na+ [extracellular] → cysteine [extracellular] + isoleucine [cytosol] + Na+ [cytosol]
   Genes: SLC7A6
   Evidence: PMID 14770309, 14770310
   MetaNetX MNXR105817 Closed in the default model.

908. MAR05867
   cysteine [extracellular] + lysine [cytosol] + Na+ [extracellular] → cysteine [cytosol] + lysine [extracellular] + Na+ [cytosol]
   Genes: SLC7A6
   Evidence: PMID 14770309, 14770310
   MetaNetX MNXR105863 Closed in the default model.

909. MAR05915
   cysteine [cytosol] + lysine [extracellular] → cysteine [extracellular] + lysine [cytosol]
   Genes: SLC7A9 and SLC7A6 and SLC3A1
   Evidence: PMID 14770309, 14770310
   MetaNetX MNXR105911 Closed in the default model.

910. MAR05869
   cysteine [extracellular] + Na+ [extracellular] + ornithine [cytosol] → cysteine [cytosol] + Na+ [cytosol] + ornithine [extracellular]
   Genes: SLC7A6
   Evidence: PMID 14770309, 14770310
   MetaNetX MNXR105865 Closed in the default model.

911. MAR05947
   cysteine [cytosol] + ornithine [extracellular] → cysteine [extracellular] + ornithine [cytosol]
   Genes: SLC7A9 and SLC7A6 and SLC3A1
   Evidence: PMID 14770309, 14770310
   MetaNetX MNXR105942 Closed in the default model.

912. MAR05870
   cysteine [extracellular] + histidine [cytosol] + Na+ [extracellular] → cysteine [cytosol] + histidine [extracellular] + Na+ [cytosol]
   Genes: SLC7A6
   Evidence: PMID 14770309, 14770310
   MetaNetX MNXR105866 Closed in the default model.

913. MAR05963
   cysteine [cytosol] + histidine [extracellular] → cysteine [extracellular] + histidine [cytosol]
   Genes: SLC7A9 and SLC7A6 and SLC3A1
   Evidence: PMID 14770309, 14770310
   MetaNetX MNXR105957 Closed in the default model.

914. MAR06377
   cysteine [extracellular] + Na+ [extracellular] → cysteine [cytosol] + Na+ [cytosol]
   Genes: SLC6A15 or SLC1A5 or SLC1A4 or SLC38A4 or SLC6A19 or SLC6A14
   Evidence: PMID 12845534, 10823827, 11452978, 15632147
   MetaNetX MNXR97028 Closed in the default model.

915. MAR05121
   cysteine [cytosol] → cysteine [mitochondria]
   Evidence: PMID 911815, 12930836, 16288981
   MetaNetX MNXR97029

916. MAR09599
   chloride [extracellular] + cysteine [extracellular] + 2 Na+ [extracellular] → chloride [cytosol] + cysteine [cytosol] + 2 Na+ [cytosol]
   Genes: SLC6A9 or SLC6A14 Closed in the default model.

917. Transport of L-Cysteine with Symport of Sodium And Antiport of Proton by Snat5 Transporter (MAR06887)
   cysteine [extracellular] + H+ [cytosol] + Na+ [extracellular] → cysteine [cytosol] + H+ [extracellular] + Na+ [cytosol]
   Genes: SLC38A5
   Evidence: PMID 12845534, 4652039, 18195088
   MetaNetX MNXR97010 Closed in the default model.

918. Cysteine Transport by B0At3 (MAR09876)
   chloride [extracellular] + cysteine [extracellular] + Na+ [extracellular] → chloride [cytosol] + cysteine [cytosol] + Na+ [cytosol]
   Genes: CLTRN and SLC6A18 Closed in the default model.

919. MAR05840
   glutamine [extracellular] + histidine [cytosol] + Na+ [extracellular] → glutamine [cytosol] + histidine [extracellular] + Na+ [cytosol]
   Genes: SLC7A6
   Evidence: PMID 14770309, 14770310
   MetaNetX MNXR105837 Closed in the default model.

920. MAR05493
   glutamine [cytosol] + leucine [extracellular] ⇌ glutamine [extracellular] + leucine [cytosol]
   Genes: SLC7A5
   Evidence: PMID 14770309, 14770310
   MetaNetX MNXR105533

921. MAR05494
   glutamine [cytosol] + proline [extracellular] ⇌ glutamine [extracellular] + proline [cytosol]
   Genes: SLC7A5
   Evidence: PMID 14770309, 14770310
   MetaNetX MNXR105534

922. MAR05496
   glutamine [cytosol] + valine [extracellular] ⇌ glutamine [extracellular] + valine [cytosol]
   Genes: SLC7A5
   Evidence: PMID 14770309, 14770310
   MetaNetX MNXR105536

923. MAR05497
   glutamine [cytosol] + threonine [extracellular] ⇌ glutamine [extracellular] + threonine [cytosol]
   Genes: SLC7A5 or SLC7A10 or SLC3A2
   Evidence: PMID 14770309, 14770310
   MetaNetX MNXR104840

924. MAR05498
   glutamine [cytosol] + homoserine [extracellular] ⇌ glutamine [extracellular] + homoserine [cytosol]
   Genes: SLC7A5
   Evidence: PMID 14770309, 14770310
   MetaNetX MNXR105537

925. MAR05499
   glutamine [cytosol] + isoleucine [extracellular] ⇌ glutamine [extracellular] + isoleucine [cytosol]
   Genes: SLC7A5
   Evidence: PMID 14770309, 14770310
   MetaNetX MNXR105538

926. MAR05617
   glutamine [extracellular] + glycine [cytosol] + Na+ [extracellular] → glutamine [cytosol] + glycine [extracellular] + Na+ [cytosol]
   Genes: SLC7A6 or SLC7A5
   Evidence: PMID 14770309, 14770310
   MetaNetX MNXR105639 Closed in the default model.

927. MAR05588
   glutamine [cytosol] + glycine [extracellular] + Na+ [extracellular] → glutamine [extracellular] + glycine [cytosol] + Na+ [cytosol]
   Genes: SLC7A6 or SLC7A5
   Evidence: PMID 14770309, 14770310
   MetaNetX MNXR105615 Closed in the default model.

928. MAR05619
   glutamine [extracellular] + Na+ [extracellular] + serine [cytosol] → glutamine [cytosol] + Na+ [cytosol] + serine [extracellular]
   Genes: SLC7A6 or SLC1A5
   Evidence: PMID 14770309, 14770310
   MetaNetX MNXR100251 Closed in the default model.

929. MAR05634
   glutamine [cytosol] + Na+ [extracellular] + serine [extracellular] → glutamine [extracellular] + Na+ [cytosol] + serine [cytosol]
   Genes: SLC7A6 or SLC1A5
   Evidence: PMID 14770309, 14770310
   MetaNetX MNXR104340 Closed in the default model.

930. MAR05620
   glutamine [extracellular] + methionine [cytosol] + Na+ [extracellular] → glutamine [cytosol] + methionine [extracellular] + Na+ [cytosol]
   Genes: SLC7A6 or SLC7A5
   Evidence: PMID 14770309, 14770310
   MetaNetX MNXR105640 Closed in the default model.

931. MAR05649
   glutamine [cytosol] + methionine [extracellular] + Na+ [extracellular] → glutamine [extracellular] + methionine [cytosol] + Na+ [cytosol]
   Genes: SLC7A6 or SLC7A5
   Evidence: PMID 14770309, 14770310
   MetaNetX MNXR105661 Closed in the default model.

932. MAR05621
   glutamine [extracellular] + Na+ [extracellular] + tryptophan [cytosol] → glutamine [cytosol] + Na+ [cytosol] + tryptophan [extracellular]
   Genes: SLC7A6 or SLC7A5
   Evidence: PMID 14770309, 14770310
   MetaNetX MNXR105641 Closed in the default model.

933. MAR05664
   glutamine [cytosol] + Na+ [extracellular] + tryptophan [extracellular] → glutamine [extracellular] + Na+ [cytosol] + tryptophan [cytosol]
   Genes: SLC7A6 or SLC7A5
   Evidence: PMID 14770309, 14770310
   MetaNetX MNXR105676 Closed in the default model.

934. MAR05622
   glutamine [extracellular] + Na+ [extracellular] + phenylalanine [cytosol] → glutamine [cytosol] + Na+ [cytosol] + phenylalanine [extracellular]
   Genes: SLC7A6 or SLC7A5
   Evidence: PMID 14770309, 14770310
   MetaNetX MNXR105642 Closed in the default model.

935. MAR05679
   glutamine [cytosol] + Na+ [extracellular] + phenylalanine [extracellular] → glutamine [extracellular] + Na+ [cytosol] + phenylalanine [cytosol]
   Genes: SLC7A6
   Evidence: PMID 14770309, 14770310
   MetaNetX MNXR105691 Closed in the default model.

936. MAR05623
   glutamine [extracellular] + Na+ [extracellular] + tyrosine [cytosol] → glutamine [cytosol] + Na+ [cytosol] + tyrosine [extracellular]
   Genes: SLC7A6 or SLC7A5
   Evidence: PMID 14770309, 14770310
   MetaNetX MNXR105643 Closed in the default model.

937. MAR05694
   glutamine [cytosol] + Na+ [extracellular] + tyrosine [extracellular] → glutamine [extracellular] + Na+ [cytosol] + tyrosine [cytosol]
   Genes: SLC7A6
   Evidence: PMID 14770309, 14770310
   MetaNetX MNXR105706 Closed in the default model.

938. MAR05625
   glutamine [extracellular] + leucine [cytosol] + Na+ [extracellular] → glutamine [cytosol] + leucine [extracellular] + Na+ [cytosol]
   Genes: SLC7A6 or SLC7A5
   Evidence: PMID 14770309, 14770310
   MetaNetX MNXR105644 Closed in the default model.

939. MAR05724
   glutamine [cytosol] + leucine [extracellular] + Na+ [extracellular] → glutamine [extracellular] + leucine [cytosol] + Na+ [cytosol]
   Genes: SLC7A6
   Evidence: PMID 14770309, 14770310
   MetaNetX MNXR105731 Closed in the default model.

940. MAR05626
   glutamine [extracellular] + Na+ [extracellular] + proline [cytosol] → glutamine [cytosol] + Na+ [cytosol] + proline [extracellular]
   Genes: SLC7A6 or SLC7A5
   Evidence: PMID 14770309, 14770310
   MetaNetX MNXR105645 Closed in the default model.

941. MAR05739
   glutamine [cytosol] + Na+ [extracellular] + proline [extracellular] → glutamine [extracellular] + Na+ [cytosol] + proline [cytosol]
   Genes: SLC7A6
   Evidence: PMID 14770309, 14770310
   MetaNetX MNXR105746 Closed in the default model.

942. MAR05628
   glutamine [extracellular] + Na+ [extracellular] + valine [cytosol] → glutamine [cytosol] + Na+ [cytosol] + valine [extracellular]
   Genes: SLC7A6 or SLC7A5
   Evidence: PMID 14770309, 14770310
   MetaNetX MNXR105646 Closed in the default model.

943. MAR05769
   glutamine [cytosol] + Na+ [extracellular] + valine [extracellular] → glutamine [extracellular] + Na+ [cytosol] + valine [cytosol]
   Genes: SLC7A6
   Evidence: PMID 14770309, 14770310
   MetaNetX MNXR105771 Closed in the default model.

944. MAR05629
   glutamine [extracellular] + Na+ [extracellular] + threonine [cytosol] → glutamine [cytosol] + Na+ [cytosol] + threonine [extracellular]
   Genes: SLC7A6 or SLC1A5
   Evidence: PMID 14770309, 14770310
   MetaNetX MNXR100255 Closed in the default model.

945. MAR05784
   glutamine [cytosol] + Na+ [extracellular] + threonine [extracellular] → glutamine [extracellular] + Na+ [cytosol] + threonine [cytosol]
   Genes: SLC7A6 or SLC1A5
   Evidence: PMID 14770309, 14770310
   MetaNetX MNXR104839 Closed in the default model.

946. MAR05630
   glutamine [extracellular] + homoserine [cytosol] + Na+ [extracellular] → glutamine [cytosol] + homoserine [extracellular] + Na+ [cytosol]
   Genes: SLC7A6 or SLC7A5
   Evidence: PMID 14770309, 14770310
   MetaNetX MNXR105647 Closed in the default model.

947. MAR05799
   glutamine [cytosol] + homoserine [extracellular] + Na+ [extracellular] → glutamine [extracellular] + homoserine [cytosol] + Na+ [cytosol]
   Genes: SLC7A6
   Evidence: PMID 14770309, 14770310
   MetaNetX MNXR105796 Closed in the default model.

948. MAR05631
   glutamine [extracellular] + isoleucine [cytosol] + Na+ [extracellular] → glutamine [cytosol] + isoleucine [extracellular] + Na+ [cytosol]
   Genes: SLC7A6 or SLC7A5
   Evidence: PMID 14770309, 14770310
   MetaNetX MNXR105648 Closed in the default model.

949. MAR05814
   glutamine [cytosol] + isoleucine [extracellular] + Na+ [extracellular] → glutamine [extracellular] + isoleucine [cytosol] + Na+ [cytosol]
   Genes: SLC7A6
   Evidence: PMID 14770309, 14770310
   MetaNetX MNXR105811 Closed in the default model.

950. MAR05837
   glutamine [extracellular] + lysine [cytosol] + Na+ [extracellular] → glutamine [cytosol] + lysine [extracellular] + Na+ [cytosol]
   Genes: SLC7A6
   Evidence: PMID 14770309, 14770310
   MetaNetX MNXR105834 Closed in the default model.

951. MAR05909
   glutamine [cytosol] + lysine [extracellular] → glutamine [extracellular] + lysine [cytosol]
   Genes: SLC7A9 and SLC7A6 and SLC3A1
   Evidence: PMID 14770309, 14770310
   MetaNetX MNXR105905 Closed in the default model.

952. MAR05839
   glutamine [extracellular] + Na+ [extracellular] + ornithine [cytosol] → glutamine [cytosol] + Na+ [cytosol] + ornithine [extracellular]
   Genes: SLC7A6
   Evidence: PMID 14770309, 14770310
   MetaNetX MNXR105836 Closed in the default model.

953. MAR05941
   glutamine [cytosol] + ornithine [extracellular] → glutamine [extracellular] + ornithine [cytosol]
   Genes: SLC7A9 and SLC7A6 and SLC3A1
   Evidence: PMID 14770309, 14770310
   MetaNetX MNXR105936 Closed in the default model.

954. MAR06380
   glutamine [extracellular] + H+ [cytosol] + Na+ [extracellular] → glutamine [cytosol] + H+ [extracellular] + Na+ [cytosol]
   Genes: SLC38A5 or SLC38A1 or SLC38A2 or SLC38A4 or SLC6A14
   Evidence: PMID 12845534
   MetaNetX MNXR100261 Closed in the default model.

955. MAR05957
   glutamine [cytosol] + histidine [extracellular] → glutamine [extracellular] + histidine [cytosol]
   Genes: SLC7A9 and SLC7A6 and SLC3A1
   Evidence: PMID 14770309, 14770310
   MetaNetX MNXR105951 Closed in the default model.

956. MAR07643
   D-alanine [cytosol] + glutamine [extracellular] → D-alanine [extracellular] + glutamine [cytosol]
   Genes: SLC7A10 and SLC3A2
   MetaNetX MNXR95685 Closed in the default model.

957. MAR07645
   D-alanine [extracellular] + H+ [extracellular] → D-alanine [cytosol] + H+ [cytosol]
   Genes: SLC36A1
   Rhea 28905, 28903; MetaNetX MNXR97135

958. MAR07644
   D-alanine [cytosol] + glycine [extracellular] → D-alanine [extracellular] + glycine [cytosol]
   Genes: SLC7A10 and SLC3A2
   MetaNetX MNXR95686 Closed in the default model.

959. MAR09190
   D-alanine [extracellular] → D-alanine [cytosol]
   Genes: SLC7A10 and SLC3A2 Closed in the default model.

960. MAR07646
   D-alanine [cytosol] → D-alanine [peroxisome]
   Genes: SLC36A1
   MetaNetX MNXR95702

961. MAR05460
   glycine [cytosol] + serine [extracellular] ⇌ glycine [extracellular] + serine [cytosol]
   Genes: SLC7A5 or SLC7A10 or SLC3A2
   Evidence: PMID 14770309, 14770310
   MetaNetX MNXR104342

962. MAR05076
   glycine [extracellular] → glycine [cytosol]
   Genes: (SLC7A8 and SLC3A2) or SLC7A2 or SLC7A5 or SLC36A1 or SLC7A10 or SLC7A1 or SLC43A1 or SLC7A7 or SLC6A18 or SLC7A3 or SLC43A2
   Evidence: PMID 12930836, 16288981, 911815, 10049700, 10574970, 11389679, 11557028, 11564694, 12824232, 14574404
   MetaNetX MNXR100368 Closed in the default model.

963. MAR05461
   glycine [cytosol] + methionine [extracellular] ⇌ glycine [extracellular] + methionine [cytosol]
   Genes: SLC7A5
   Evidence: PMID 14770309, 14770310
   MetaNetX MNXR105506

964. MAR05320
   glycine [extracellular] + Na+ [extracellular] → glycine [cytosol] + Na+ [cytosol]
   Genes: SLC38A1 or SLC38A2 or SLC38A4 or SLC6A19 or SLC6A14
   Evidence: PMID 12845534, 10823827, 11452978, 15632147
   MetaNetX MNXR100351 Closed in the default model.

965. MAR05462
   glycine [cytosol] + tryptophan [extracellular] ⇌ glycine [extracellular] + tryptophan [cytosol]
   Genes: SLC7A5
   Evidence: PMID 14770309, 14770310
   MetaNetX MNXR105507

966. MAR05463
   glycine [cytosol] + phenylalanine [extracellular] ⇌ glycine [extracellular] + phenylalanine [cytosol]
   Genes: SLC7A5
   Evidence: PMID 14770309, 14770310
   MetaNetX MNXR105508

967. MAR05464
   glycine [cytosol] + tyrosine [extracellular] ⇌ glycine [extracellular] + tyrosine [cytosol]
   Genes: SLC7A5
   Evidence: PMID 14770309, 14770310
   MetaNetX MNXR105509

968. MAR05466
   glycine [cytosol] + leucine [extracellular] ⇌ glycine [extracellular] + leucine [cytosol]
   Genes: SLC7A5
   Evidence: PMID 14770309, 14770310
   MetaNetX MNXR105510

969. MAR05467
   glycine [cytosol] + proline [extracellular] ⇌ glycine [extracellular] + proline [cytosol]
   Genes: SLC7A5
   Evidence: PMID 14770309, 14770310
   MetaNetX MNXR105511

970. MAR05469
   glycine [cytosol] + valine [extracellular] ⇌ glycine [extracellular] + valine [cytosol]
   Genes: SLC7A5
   Evidence: PMID 14770309, 14770310
   MetaNetX MNXR105513

971. MAR05470
   glycine [cytosol] + threonine [extracellular] ⇌ glycine [extracellular] + threonine [cytosol]
   Genes: SLC7A5 or SLC7A10 or SLC3A2
   Evidence: PMID 14770309, 14770310
   MetaNetX MNXR104841

972. MAR05471
   glycine [cytosol] + homoserine [extracellular] ⇌ glycine [extracellular] + homoserine [cytosol]
   Genes: SLC7A5
   Evidence: PMID 14770309, 14770310
   MetaNetX MNXR105514

973. MAR05472
   glycine [cytosol] + isoleucine [extracellular] ⇌ glycine [extracellular] + isoleucine [cytosol]
   Genes: SLC7A5
   Evidence: PMID 14770309, 14770310
   MetaNetX MNXR105515

974. MAR05589
   glycine [extracellular] + Na+ [extracellular] + serine [cytosol] → glycine [cytosol] + Na+ [cytosol] + serine [extracellular]
   Genes: SLC7A6 or SLC7A5
   Evidence: PMID 14770309, 14770310
   MetaNetX MNXR105616 Closed in the default model.

975. MAR05632
   glycine [cytosol] + Na+ [extracellular] + serine [extracellular] → glycine [extracellular] + Na+ [cytosol] + serine [cytosol]
   Genes: SLC7A6 or SLC7A5
   Evidence: PMID 14770309, 14770310
   MetaNetX MNXR105649 Closed in the default model.

976. MAR05590
   glycine [extracellular] + methionine [cytosol] + Na+ [extracellular] → glycine [cytosol] + methionine [extracellular] + Na+ [cytosol]
   Genes: SLC7A6 or SLC7A5
   Evidence: PMID 14770309, 14770310
   MetaNetX MNXR105617 Closed in the default model.

977. MAR05647
   glycine [cytosol] + methionine [extracellular] + Na+ [extracellular] → glycine [extracellular] + methionine [cytosol] + Na+ [cytosol]
   Genes: SLC7A6 or SLC7A5
   Evidence: PMID 14770309, 14770310
   MetaNetX MNXR105659 Closed in the default model.

978. MAR05591
   glycine [extracellular] + Na+ [extracellular] + tryptophan [cytosol] → glycine [cytosol] + Na+ [cytosol] + tryptophan [extracellular]
   Genes: SLC7A6 or SLC7A5
   Evidence: PMID 14770309, 14770310
   MetaNetX MNXR105618 Closed in the default model.

979. MAR05662
   glycine [cytosol] + Na+ [extracellular] + tryptophan [extracellular] → glycine [extracellular] + Na+ [cytosol] + tryptophan [cytosol]
   Genes: SLC7A6 or SLC7A5
   Evidence: PMID 14770309, 14770310
   MetaNetX MNXR105674 Closed in the default model.

980. MAR05592
   glycine [extracellular] + Na+ [extracellular] + phenylalanine [cytosol] → glycine [cytosol] + Na+ [cytosol] + phenylalanine [extracellular]
   Genes: SLC7A6 or SLC7A5
   Evidence: PMID 14770309, 14770310
   MetaNetX MNXR105619 Closed in the default model.

981. MAR05677
   glycine [cytosol] + Na+ [extracellular] + phenylalanine [extracellular] → glycine [extracellular] + Na+ [cytosol] + phenylalanine [cytosol]
   Genes: SLC7A6
   Evidence: PMID 14770309, 14770310
   MetaNetX MNXR105689 Closed in the default model.

982. MAR05593
   glycine [extracellular] + Na+ [extracellular] + tyrosine [cytosol] → glycine [cytosol] + Na+ [cytosol] + tyrosine [extracellular]
   Genes: SLC7A6 or SLC7A5
   Evidence: PMID 14770309, 14770310
   MetaNetX MNXR105620 Closed in the default model.

983. MAR05692
   glycine [cytosol] + Na+ [extracellular] + tyrosine [extracellular] → glycine [extracellular] + Na+ [cytosol] + tyrosine [cytosol]
   Genes: SLC7A6
   Evidence: PMID 14770309, 14770310
   MetaNetX MNXR105704 Closed in the default model.

984. MAR05595
   glycine [extracellular] + leucine [cytosol] + Na+ [extracellular] → glycine [cytosol] + leucine [extracellular] + Na+ [cytosol]
   Genes: SLC7A6 or SLC7A5
   Evidence: PMID 14770309, 14770310
   MetaNetX MNXR105622 Closed in the default model.

985. MAR05722
   glycine [cytosol] + leucine [extracellular] + Na+ [extracellular] → glycine [extracellular] + leucine [cytosol] + Na+ [cytosol]
   Genes: SLC7A6
   Evidence: PMID 14770309, 14770310
   MetaNetX MNXR105729 Closed in the default model.

986. MAR05596
   glycine [extracellular] + Na+ [extracellular] + proline [cytosol] → glycine [cytosol] + Na+ [cytosol] + proline [extracellular]
   Genes: SLC7A6 or SLC7A5
   Evidence: PMID 14770309, 14770310
   MetaNetX MNXR105623 Closed in the default model.

987. MAR05737
   glycine [cytosol] + Na+ [extracellular] + proline [extracellular] → glycine [extracellular] + Na+ [cytosol] + proline [cytosol]
   Genes: SLC7A6
   Evidence: PMID 14770309, 14770310
   MetaNetX MNXR105744 Closed in the default model.

988. MAR05598
   glycine [extracellular] + Na+ [extracellular] + valine [cytosol] → glycine [cytosol] + Na+ [cytosol] + valine [extracellular]
   Genes: SLC7A6 or SLC7A5
   Evidence: PMID 14770309, 14770310
   MetaNetX MNXR105625 Closed in the default model.

989. MAR05767
   glycine [cytosol] + Na+ [extracellular] + valine [extracellular] → glycine [extracellular] + Na+ [cytosol] + valine [cytosol]
   Genes: SLC7A6
   Evidence: PMID 14770309, 14770310
   MetaNetX MNXR105769 Closed in the default model.

990. MAR05599
   glycine [extracellular] + Na+ [extracellular] + threonine [cytosol] → glycine [cytosol] + Na+ [cytosol] + threonine [extracellular]
   Genes: SLC7A6 or SLC7A5
   Evidence: PMID 14770309, 14770310
   MetaNetX MNXR105626 Closed in the default model.

991. MAR05782
   glycine [cytosol] + Na+ [extracellular] + threonine [extracellular] → glycine [extracellular] + Na+ [cytosol] + threonine [cytosol]
   Genes: SLC7A6
   Evidence: PMID 14770309, 14770310
   MetaNetX MNXR105784 Closed in the default model.

992. MAR05600
   glycine [extracellular] + homoserine [cytosol] + Na+ [extracellular] → glycine [cytosol] + homoserine [extracellular] + Na+ [cytosol]
   Genes: SLC7A6 or SLC7A5
   Evidence: PMID 14770309, 14770310
   MetaNetX MNXR105627 Closed in the default model.

993. MAR05797
   glycine [cytosol] + homoserine [extracellular] + Na+ [extracellular] → glycine [extracellular] + homoserine [cytosol] + Na+ [cytosol]
   Genes: SLC7A6
   Evidence: PMID 14770309, 14770310
   MetaNetX MNXR105794 Closed in the default model.

994. MAR05601
   glycine [extracellular] + isoleucine [cytosol] + Na+ [extracellular] → glycine [cytosol] + isoleucine [extracellular] + Na+ [cytosol]
   Genes: SLC7A6 or SLC7A5
   Evidence: PMID 14770309, 14770310
   MetaNetX MNXR105628 Closed in the default model.

995. MAR05812
   glycine [cytosol] + isoleucine [extracellular] + Na+ [extracellular] → glycine [extracellular] + isoleucine [cytosol] + Na+ [cytosol]
   Genes: SLC7A6
   Evidence: PMID 14770309, 14770310
   MetaNetX MNXR105809 Closed in the default model.

996. MAR05827
   glycine [extracellular] + lysine [cytosol] + Na+ [extracellular] → glycine [cytosol] + lysine [extracellular] + Na+ [cytosol]
   Genes: SLC7A6
   Evidence: PMID 14770309, 14770310
   MetaNetX MNXR105824 Closed in the default model.

997. MAR05907
   glycine [cytosol] + lysine [extracellular] → glycine [extracellular] + lysine [cytosol]
   Genes: SLC7A9 and SLC7A6 and SLC3A1
   Evidence: PMID 14770309, 14770310
   MetaNetX MNXR105903 Closed in the default model.

998. MAR05829
   glycine [extracellular] + Na+ [extracellular] + ornithine [cytosol] → glycine [cytosol] + Na+ [cytosol] + ornithine [extracellular]
   Genes: SLC7A6
   Evidence: PMID 14770309, 14770310
   MetaNetX MNXR105826 Closed in the default model.

999. MAR05939
   glycine [cytosol] + ornithine [extracellular] → glycine [extracellular] + ornithine [cytosol]
   Genes: SLC7A9 and SLC7A6 and SLC3A1
   Evidence: PMID 14770309, 14770310
   MetaNetX MNXR105935 Closed in the default model.

1000. MAR06371
   glycine [extracellular] + H+ [extracellular] → glycine [cytosol] + H+ [cytosol]
   Genes: SLC36A1 or SLC36A4 or SLC36A3 or SLC36A2
   Evidence: PMID 12748860
   Rhea 28901, 28899; MetaNetX MNXR100368 Closed in the default model.

1001. MAR05955
   glycine [cytosol] + histidine [extracellular] → glycine [extracellular] + histidine [cytosol]
   Genes: SLC7A9 and SLC7A6 and SLC3A1
   Evidence: PMID 14770309, 14770310
   MetaNetX MNXR105949 Closed in the default model.

1002. MAR08734
   D-serine [cytosol] + glycine [extracellular] → D-serine [extracellular] + glycine [cytosol]
   Genes: SLC7A10 and SLC3A2
   MetaNetX MNXR104337 Closed in the default model.

1003. MAR09191
   D-serine [extracellular] → D-serine [cytosol]
   Genes: SLC7A10 and SLC3A2
   Rhea 29457, 29455 Closed in the default model.

1004. MAR08733
   D-serine [cytosol] + glutamine [extracellular] → D-serine [extracellular] + glutamine [cytosol]
   Genes: SLC7A10 and SLC3A2
   MetaNetX MNXR104336 Closed in the default model.

1005. MAR05101
   glutamine [cytosol] + H+ [inner mitochondria] → glutamine [mitochondria] + H+ [mitochondria]
   Evidence: PMID 11004451, 2015813
   MetaNetX MNXR100259 Closed in the default model.

1006. MAR05102
   glutamine [mitochondria] + H+ [inner mitochondria] → glutamine [cytosol] + H+ [mitochondria]
   MetaNetX MNXR100259 Closed in the default model.

1007. L-Glutamine Transport via Electroneutral Transporter (MAR01381)
   glutamine [cytosol] → glutamine [mitochondria]
   MetaNetX MNXR100259

1008. MAR07737
   ATP [cytosol] + 3 glycine [cytosol] + H2O [cytosol] → ADP [cytosol] + 3 glycine [extracellular] + H+ [cytosol] + Pi [cytosol]
   Genes: SLC32A1
   MetaNetX MNXR100366 Closed in the default model.

1009. MAR09606
   glycine [extracellular] + H+ [cytosol] + Na+ [extracellular] → glycine [cytosol] + H+ [extracellular] + Na+ [cytosol]
   Genes: SLC38A5 Closed in the default model.

1010. MAR05124
   glycine [cytosol] ⇌ glycine [mitochondria]
   Genes: SLC25A38
   Evidence: PMID 27476175
   MetaNetX MNXR100371

1011. MAR03848
   glycine [cytosol] ⇌ glycine [peroxisome]
   MetaNetX MNXR100371

1012. Transport of Glycine   via Proton Symport, Reversible, Lysosomal (MAR01386), EC 2.7.1.31
   glycine [lysosome] + H+ [lysosome] ⇌ glycine [cytosol] + H+ [cytosol]
   Genes: SLC36A1
   Evidence: PMID 11390972, 11959859
   Rhea 28902, 28899; MetaNetX MNXR100368

1013. Secretion of Glycine  via Secretory Vesicle (ATP Driven) (MAR01396)
   ATP [cytosol] + glycine [cytosol] + H2O [cytosol] → ADP [cytosol] + glycine [extracellular] + H+ [cytosol] + Pi [cytosol]
   Genes: SLC32A1
   Evidence: PMID 12750892, 15383652
   MetaNetX MNXR100366 Closed in the default model.

1014. MAR09616
   chloride [extracellular] + glycine [extracellular] + Na+ [extracellular] → chloride [cytosol] + glycine [cytosol] + Na+ [cytosol]
   Genes: SLC6A5 or SLC6A9 Closed in the default model.

1015. Hydrolysis of Glycylsarcosine for Uptake (MAR06915)
   H2O + Glycylsarcosine ⇌ glycine + sarcosine  (cytosol)
   Genes: TPP1
   Evidence: PMID 6746633, 4778946, 7171621, 3293467
   MetaNetX MNXR100361

1016. Hydrolysis of Glycylleucine (MAR11411)
   H2O + Glycylleucine ⇌ glycine + leucine  (cytosol)
   Genes: DPEP1 or CNDP2
   Evidence: PMID 4074331, 964683
   MetaNetX MNXR100349

1017. MAR05085
   leucine [cytosol] → leucine [extracellular]
   Genes: (SLC7A8 and SLC3A2) or SLC7A2 or SLC7A5 or SLC36A1 or SLC7A1 or SLC43A1 or SLC7A7 or SLC7A3 or SLC43A2
   Evidence: PMID 12930836, 16288981, 911815, 10049700, 10574970, 11389679, 11557028, 11564694, 12824232, 14574404
   MetaNetX MNXR101057 Closed in the default model.

1018. MAR05315
   leucine [extracellular] + Na+ [extracellular] → leucine [cytosol] + Na+ [cytosol]
   Genes: SLC7A2 or SLC6A15 or SLC38A1 or SLC38A2 or SLC38A4 or SLC7A1 or SLC7A3 or SLC3A2 or SLC6A19 or SLC6A14
   Evidence: PMID 12930836, 17322374
   MetaNetX MNXR101056 Closed in the default model.

1019. MAR05505
   leucine [cytosol] + serine [extracellular] ⇌ leucine [extracellular] + serine [cytosol]
   Genes: SLC7A5
   Evidence: PMID 14770309, 14770310
   MetaNetX MNXR105544

1020. MAR05516
   leucine [cytosol] + methionine [extracellular] ⇌ leucine [extracellular] + methionine [cytosol]
   Genes: SLC7A5 and SLC3A2
   Evidence: PMID 14770309, 14770310
   MetaNetX MNXR101477

1021. MAR05526
   leucine [cytosol] + tryptophan [extracellular] ⇌ leucine [extracellular] + tryptophan [cytosol]
   Genes: SLC7A5
   Evidence: PMID 14770309, 14770310
   MetaNetX MNXR105564

1022. MAR05543
   leucine [cytosol] + tyrosine [extracellular] ⇌ leucine [extracellular] + tyrosine [cytosol]
   Genes: SLC7A5
   Evidence: PMID 14770309, 14770310
   MetaNetX MNXR105574

1023. MAR05557
   leucine [cytosol] + proline [extracellular] ⇌ leucine [extracellular] + proline [cytosol]
   Genes: SLC7A5
   Evidence: PMID 14770309, 14770310
   MetaNetX MNXR105588

1024. MAR05559
   leucine [cytosol] + valine [extracellular] ⇌ leucine [extracellular] + valine [cytosol]
   Genes: SLC7A5
   Evidence: PMID 14770309, 14770310
   MetaNetX MNXR105184

1025. MAR05560
   leucine [cytosol] + threonine [extracellular] ⇌ leucine [extracellular] + threonine [cytosol]
   Genes: SLC7A5
   Evidence: PMID 14770309, 14770310
   MetaNetX MNXR105590

1026. MAR05561
   homoserine [cytosol] + leucine [extracellular] ⇌ homoserine [extracellular] + leucine [cytosol]
   Genes: SLC7A5
   Evidence: PMID 14770309, 14770310
   MetaNetX MNXR105591

1027. MAR05441
   homoserine [cytosol] ⇌ homoserine [extracellular]
   Genes: SLC43A1
   Evidence: PMID 12930836, 16288981, 911815, 10049700, 10574970, 11389679, 11557028, 11564694, 12824232, 14574404
   MetaNetX MNXR100678

1028. MAR05510
   homoserine [cytosol] + serine [extracellular] ⇌ homoserine [extracellular] + serine [cytosol]
   Genes: SLC7A5
   Evidence: PMID 14770309, 14770310
   MetaNetX MNXR105549

1029. MAR05521
   homoserine [cytosol] + methionine [extracellular] ⇌ homoserine [extracellular] + methionine [cytosol]
   Genes: SLC7A5
   Evidence: PMID 14770309, 14770310
   MetaNetX MNXR105559

1030. MAR05548
   homoserine [cytosol] + tyrosine [extracellular] ⇌ homoserine [extracellular] + tyrosine [cytosol]
   Genes: SLC7A5
   Evidence: PMID 14770309, 14770310
   MetaNetX MNXR105579

1031. MAR05566
   homoserine [cytosol] + proline [extracellular] ⇌ homoserine [extracellular] + proline [cytosol]
   Genes: SLC7A5
   Evidence: PMID 14770309, 14770310
   MetaNetX MNXR105595

1032. MAR05573
   homoserine [cytosol] + valine [extracellular] ⇌ homoserine [extracellular] + valine [cytosol]
   Genes: SLC7A5
   Evidence: PMID 14770309, 14770310
   MetaNetX MNXR105602

1033. MAR05575
   homoserine [cytosol] + threonine [extracellular] ⇌ homoserine [extracellular] + threonine [cytosol]
   Genes: SLC7A5
   Evidence: PMID 14770309, 14770310
   MetaNetX MNXR105604

1034. MAR05577
   homoserine [cytosol] + isoleucine [extracellular] ⇌ homoserine [extracellular] + isoleucine [cytosol]
   Genes: SLC7A5
   Evidence: PMID 14770309, 14770310
   MetaNetX MNXR105606

1035. MAR05800
   homoserine [extracellular] + Na+ [extracellular] + serine [cytosol] → homoserine [cytosol] + Na+ [cytosol] + serine [extracellular]
   Genes: SLC7A6
   Evidence: PMID 14770309, 14770310
   MetaNetX MNXR105797 Closed in the default model.

1036. MAR05531
   homoserine [cytosol] + tryptophan [extracellular] → homoserine [extracellular] + tryptophan [cytosol]
   Genes: SLC7A5 or ABCA1
   Evidence: PMID 14770309, 14770310
   MetaNetX MNXR105569 Closed in the default model.

1037. MAR05801
   homoserine [extracellular] + methionine [cytosol] + Na+ [extracellular] → homoserine [cytosol] + methionine [extracellular] + Na+ [cytosol]
   Genes: SLC7A6
   Evidence: PMID 14770309, 14770310
   MetaNetX MNXR105798 Closed in the default model.

1038. MAR05540
   homoserine [cytosol] + phenylalanine [extracellular] → homoserine [extracellular] + phenylalanine [cytosol]
   Genes: SLC7A5 or ABCA1
   Evidence: PMID 14770309, 14770310
   MetaNetX MNXR105572 Closed in the default model.

1039. MAR05802
   homoserine [extracellular] + Na+ [extracellular] + tryptophan [cytosol] → homoserine [cytosol] + Na+ [cytosol] + tryptophan [extracellular]
   Genes: SLC7A6
   Evidence: PMID 14770309, 14770310
   MetaNetX MNXR105799 Closed in the default model.

1040. MAR05645
   homoserine [cytosol] + Na+ [extracellular] + serine [extracellular] → homoserine [extracellular] + Na+ [cytosol] + serine [cytosol]
   Genes: SLC7A6 or SLC7A5
   Evidence: PMID 14770309, 14770310
   MetaNetX MNXR105657 Closed in the default model.

1041. MAR05803
   homoserine [extracellular] + Na+ [extracellular] + phenylalanine [cytosol] → homoserine [cytosol] + Na+ [cytosol] + phenylalanine [extracellular]
   Genes: SLC7A6
   Evidence: PMID 14770309, 14770310
   MetaNetX MNXR105800 Closed in the default model.

1042. MAR05660
   homoserine [cytosol] + methionine [extracellular] + Na+ [extracellular] → homoserine [extracellular] + methionine [cytosol] + Na+ [cytosol]
   Genes: SLC7A6 or SLC7A5
   Evidence: PMID 14770309, 14770310
   MetaNetX MNXR105672 Closed in the default model.

1043. MAR05804
   homoserine [extracellular] + Na+ [extracellular] + tyrosine [cytosol] → homoserine [cytosol] + Na+ [cytosol] + tyrosine [extracellular]
   Genes: SLC7A6
   Evidence: PMID 14770309, 14770310
   MetaNetX MNXR105801 Closed in the default model.

1044. MAR05675
   homoserine [cytosol] + Na+ [extracellular] + tryptophan [extracellular] → homoserine [extracellular] + Na+ [cytosol] + tryptophan [cytosol]
   Genes: SLC7A6 or SLC7A5
   Evidence: PMID 14770309, 14770310
   MetaNetX MNXR105687 Closed in the default model.